UDP-N-acetylmuramoyl-pentapeptide biosynthesis III (meso-diaminopimelate containing) in an organism or community that the file does not name
Subsystem of AOryzifermentans (Anna-cell/mimeco), a genome-scale metabolic model of an organism or community that the file does not name. It holds 8 reactions and 6 genes.

- Phosphoenolpyruvate + UDP-N-acetylglucosamine => Phosphate + UDP-N-acetylglucosamine enolpyruvate in the cytosol. Phosphoenolpyruvate:UDP-N-acetyl-D-glucosamine 1-carboxyvinyl-transferase (EC 2.5.1.7), encoded by WP_089178566.1.
- H+ + NADH + UDP-N-acetylglucosamine enolpyruvate => NAD + UDP-MurNAc in the cytosol. UDP-N-acetylmuramate:NADP+ oxidoreductase (EC 1.3.1.98, 1.1.1.158), encoded by WP_089179337.1.
- ATP + L-Alanine + UDP-MurNAc => Phosphate + H+ + ADP + UDP-N-acetylmuramoyl-L-alanine in the cytosol. UDP-N-acetylmuramate:L-alanine ligase (ADP-forming) (EC 6.3.2.8), encoded by WP_035351936.1.
- H+ + NADPH + UDP-N-acetylglucosamine enolpyruvate => NADP + UDP-MurNAc in the cytosol. UDP-N-acetylmuramate:NADP+ oxidoreductase (EC 1.3.1.98, 1.1.1.158), encoded by WP_089179337.1.
- ATP + 2 D-Alanine => Phosphate + H+ + ADP + Ala-Ala in the cytosol. D-AlanineD-Alanine ligase (ADP-forming) (EC 6.3.2.4), encoded by WP_089179338.1.
- ATP + Ala-Ala + UDP-N-acetylmuramoyl-L-alanyl-D-glutamyl-L-lysine => Phosphate + H+ + ADP + UDP-N-acetylmuramoyl-L-alanyl-D-glutamyl-L-lysyl-D-alanyl-D-alanine in the cytosol. UDP-N-acetylmuramoyl-L-alanyl-D-glutamyl-L-lysine:alanyl-D-alanine ligase (ADP-forming) (EC 6.3.2.10), encoded by WP_089179334.1.
- ATP + Ala-Ala + UDP-N-acetylmuramoyl-L-alanyl-D-gamma-glutamyl-meso-2-6-diaminopimelate => Phosphate + H+ + ADP + UDP-N-acetylmuramoyl-L-alanyl-D-glutamyl-6-carboxy-L-lysyl-D-alanyl- D-alanine in the cytosol. UDP-N-acetylmuramoyl-L-alanyl-D-glutamyl-meso-2,6-diaminoheptanedioate:D-alanyl-D-alanine ligase(ADP-forming) (EC 6.3.2.10), encoded by WP_089179334.1.
- ATP + meso-2,6-Diaminopimelate + UDP-N-acetylmuramoyl-L-alanyl-D-glutamate => Phosphate + H+ + ADP + UDP-N-acetylmuramoyl-L-alanyl-D-gamma-glutamyl-meso-2-6-diaminopimelate in the cytosol. UDP-N-acetylmuramoyl-L-alanyl-D-glutamate:(L)-meso-2,6-diaminoheptanedioate gamma-ligase (ADP-forming) (EC 6.3.2.13), encoded by WP_089179333.1.

Genes: WP_089178566.1, WP_089179338.1, WP_089179333.1, WP_089179337.1, WP_035351936.1, WP_089179334.1